Pathway: Valine, leucine and isoleucine biosynthesis - Citrobacter amalonaticus FDAARGOS_165
KEGG pathway caf00290
Organism: Citrobacter amalonaticus FDAARGOS_165 (Prokaryotes > Bacteria > Enterobacteria > Citrobacter)
The steps and any description are KEGG's general ones. This genome's genes are matched to them by orthology.
Only part of this genome's gene assignments is listed here.
Class: Metabolism > Amino acid metabolism

[Valine/isoleucine biosynthesis, pyruvate => valine / 2-oxobutanoate => isoleucine (module M00019, complete in this genome)]
1. Pyruvate => (S)-2-Acetolactate. (S)-2-Acetolactate + CO2 <=> 2 Pyruvate (R00226, EC 2.2.1.6). Catalysed by acetolactate synthase I/II/III large subunit: AL524_02875, AL524_03295, AL524_22070; acetolactate synthase I/III small subunit: ilvN (AL524_02870), AL524_22065; acetolactate synthase II small subunit: AL524_03300.
2. (S)-2-Acetolactate <=> 3-Hydroxy-3-methyl-2-oxobutanoic acid (R05071, EC 1.1.1.86). Catalysed by ketol-acid reductoisomerase: AL524_03355.
3. 3-Hydroxy-3-methyl-2-oxobutanoic acid <=> (R)-2,3-Dihydroxy-3-methylbutanoate. (R)-2,3-Dihydroxy-3-methylbutanoate + NADP+ <=> 3-Hydroxy-3-methyl-2-oxobutanoic acid + NADPH + H+ (R04440, EC 1.1.1.86). Catalysed by ketol-acid reductoisomerase: AL524_03355.
- Alternative to steps 2-3: (S)-2-Acetolactate => (R)-2,3-Dihydroxy-3-methylbutanoate. (R)-2,3-Dihydroxy-3-methylbutanoate + NADP+ <=> (S)-2-Acetolactate + NADPH + H+ (R04439, EC 1.1.1.86). Catalysed by ketol-acid reductoisomerase: AL524_03355.
4. (R)-2,3-Dihydroxy-3-methylbutanoate => 3-Methyl-2-oxobutanoic acid. (R)-2,3-Dihydroxy-3-methylbutanoate <=> 3-Methyl-2-oxobutanoic acid + H2O (R04441, EC 4.2.1.9). Catalysed by dihydroxy-acid dehydratase: AL524_01285, AL524_03310, ilvD (AL524_22375).
5. 3-Methyl-2-oxobutanoic acid => L-Valine. L-Valine + 2-Oxoglutarate <=> 3-Methyl-2-oxobutanoic acid + L-Glutamate (R01214, EC 2.6.1.42). Catalysed by branched-chain amino acid aminotransferase: AL524_03305.
6. New starting compound: 2-Oxobutanoate => (S)-2-Aceto-2-hydroxybutanoate. Pyruvate + 2-Oxobutanoate <=> (S)-2-Aceto-2-hydroxybutanoate + CO2 (R08648, EC 2.2.1.6). Catalysed by acetolactate synthase I/II/III large subunit: AL524_02875, AL524_03295, AL524_22070; acetolactate synthase I/III small subunit: ilvN, AL524_22065; acetolactate synthase II small subunit: AL524_03300.
7. (S)-2-Aceto-2-hydroxybutanoate <=> (R)-3-Hydroxy-3-methyl-2-oxopentanoate (R05069, EC 1.1.1.86). Catalysed by ketol-acid reductoisomerase: AL524_03355.
8. (R)-3-Hydroxy-3-methyl-2-oxopentanoate <=> (R)-2,3-Dihydroxy-3-methylpentanoate. (R)-2,3-Dihydroxy-3-methylpentanoate + NADP+ <=> (R)-3-Hydroxy-3-methyl-2-oxopentanoate + NADPH + H+ (R05068, EC 1.1.1.86). Catalysed by ketol-acid reductoisomerase: AL524_03355.
9. (R)-2,3-Dihydroxy-3-methylpentanoate => (S)-3-Methyl-2-oxopentanoic acid. (R)-2,3-Dihydroxy-3-methylpentanoate <=> (S)-3-Methyl-2-oxopentanoic acid + H2O (R05070, EC 4.2.1.9). Catalysed by dihydroxy-acid dehydratase: AL524_01285, AL524_03310, ilvD.
10. (S)-3-Methyl-2-oxopentanoic acid => L-Isoleucine. L-Isoleucine + 2-Oxoglutarate <=> (S)-3-Methyl-2-oxopentanoic acid + L-Glutamate (R02199, EC 2.6.1.42). Catalysed by branched-chain amino acid aminotransferase: AL524_03305.

[Leucine biosynthesis, 2-oxoisovalerate => 2-oxoisocaproate (module M00432, complete in this genome)]
1. 3-Methyl-2-oxobutanoic acid + Acetyl-CoA => alpha-Isopropylmalate. alpha-Isopropylmalate + CoA <=> Acetyl-CoA + 3-Methyl-2-oxobutanoic acid + H2O (R01213, EC 2.3.3.13). Catalysed by 2-isopropylmalate synthase: AL524_22080.
2. alpha-Isopropylmalate <=> (2R,3S)-3-Isopropylmalate. alpha-Isopropylmalate <=> 2-Isopropylmaleate + H2O (R03968, EC 4.2.1.33). Catalysed by 3-isopropylmalate/(R)-2-methylmalate dehydratase large subunit: leuC (AL524_12665), leuC (AL524_22090); 3-isopropylmalate/(R)-2-methylmalate dehydratase small subunit: leuD (AL524_12670), leuD (AL524_22095). Then: (2R,3S)-3-Isopropylmalate <=> 2-Isopropylmaleate + H2O (R04001, EC 4.2.1.33). Catalysed by 3-isopropylmalate/(R)-2-methylmalate dehydratase large subunit: leuC; 3-isopropylmalate/(R)-2-methylmalate dehydratase small subunit: leuD.
3. (2R,3S)-3-Isopropylmalate => 4-Methyl-2-oxopentanoate. (2R,3S)-3-Isopropylmalate + NAD+ <=> (2S)-2-Isopropyl-3-oxosuccinate + NADH + H+ (R04426, EC 1.1.1.85). Catalysed by 3-isopropylmalate dehydrogenase: leuB (AL524_22085). Then: 4-Methyl-2-oxopentanoate + CO2 <=> (2S)-2-Isopropyl-3-oxosuccinate (R01652). Non-enzymatic.

[Isoleucine biosynthesis, pyruvate => 2-oxobutanoate (module M00535, partly present)]
1. Pyruvate => (R)-2-Methylmalate. Reaction R07399.
2. (R)-2-Methylmalate => 2-Methylmaleate. (R)-2-Methylmalate <=> 2-Methylmaleate + H2O (R03896, EC 4.2.1.35). Catalysed by 3-isopropylmalate/(R)-2-methylmalate dehydratase large subunit: leuC; 3-isopropylmalate/(R)-2-methylmalate dehydratase small subunit: leuD.
3. 2-Methylmaleate => D-erythro-3-Methylmalate. 2-Methylmaleate + H2O <=> D-erythro-3-Methylmalate (R03898, EC 4.2.1.35). Catalysed by 3-isopropylmalate/(R)-2-methylmalate dehydratase large subunit: leuC; 3-isopropylmalate/(R)-2-methylmalate dehydratase small subunit: leuD.
4. D-erythro-3-Methylmalate => 2-Oxobutanoate. 2-Oxobutanoate + CO2 + NADH + H+ <=> D-erythro-3-Methylmalate + NAD+ (R00994, EC 1.1.1.85). Catalysed by 3-isopropylmalate dehydrogenase: leuB.

[Further reactions]
- L-Threonine => 2-Oxobutanoate. L-Threonine <=> 2-Oxobutanoate + Ammonia (R00996, EC 4.3.1.19). Catalysed by threonine dehydratase: ilvA (AL524_03315), AL524_23540.
- 3-Methyl-2-oxobutanoic acid <=> L-Valine. L-Valine + Pyruvate <=> 3-Methyl-2-oxobutanoic acid + L-Alanine (R01215, EC 2.6.1.66). Catalysed by valine--pyruvate aminotransferase: AL524_02135; alanine-synthesizing transaminase: AL524_10670.
- L-Leucine <=> 4-Methyl-2-oxopentanoate. L-Leucine + 2-Oxoglutarate <=> 4-Methyl-2-oxopentanoate + L-Glutamate (R01090, EC 2.6.1.42). Catalysed by branched-chain amino acid aminotransferase: AL524_03305.

[Modules complete in this genome]
- Valine/isoleucine biosynthesis, pyruvate => valine / 2-oxobutanoate => isoleucine (M00019)
- Isoleucine biosynthesis, threonine => 2-oxobutanoate => isoleucine (M00570)
- Leucine biosynthesis, 2-oxoisovalerate => 2-oxoisocaproate (M00432)
